The Consensus Genome-Scale Metabolic Model of Yeast (hongzhonglu/digital_cell_course): Glycerophospholipid metabolism (part 3 of 3)
Organism: Saccharomyces cerevisiae S288C
320 reactions and 22 genes.

reaction | equation | compartment | EC | gene rule | PMID
MLCL (2-18:1, 3-16:0, 4-18:1):PC (1-18:1, 2-16:1) acyltransferase, mitochondrial membrane | monolysocardiolipin (2-18:1, 3-16:0, 4-18:1) + phosphatidylcholine (1-18:1, 2-16:1) ⇌ cardiolipin (1-16:1, 2-18:1, 3-16:0, 4-18:1) + 1-acylglycerophosphocholine (18:1) | mitochondrial membrane | 2.3.1.23 | TAZ1 [YPR140W] | 22345606
MLCL (2-18:1, 3-16:0, 4-18:1):PC (1-16:0, 2-16:1) acyltransferase, mitochondrial membrane | monolysocardiolipin (2-18:1, 3-16:0, 4-18:1) + phosphatidylcholine (1-16:0, 2-16:1) ⇌ cardiolipin (1-16:1, 2-18:1, 3-16:0, 4-18:1) + 1-acylglycerophosphocholine (16:0) | mitochondrial membrane | 2.3.1.23 | TAZ1 [YPR140W] | 22345606
MLCL (2-18:1, 3-16:0, 4-18:1):PC (1-16:1, 2-16:1) acyltransferase, mitochondrial membrane | monolysocardiolipin (2-18:1, 3-16:0, 4-18:1) + phosphatidylcholine (1-16:1, 2-16:1) ⇌ cardiolipin (1-16:1, 2-18:1, 3-16:0, 4-18:1) + 1-acylglycerophosphocholine (16:1) | mitochondrial membrane | 2.3.1.23 | TAZ1 [YPR140W] | 22345606
MLCL (2-18:1, 3-16:0, 4-18:1):PC (1-18:0, 2-16:1) acyltransferase, mitochondrial membrane | monolysocardiolipin (2-18:1, 3-16:0, 4-18:1) + phosphatidylcholine (1-18:0, 2-16:1) ⇌ cardiolipin (1-16:1, 2-18:1, 3-16:0, 4-18:1) + 1-acylglycerophosphocholine (18:0) | mitochondrial membrane | 2.3.1.23 | TAZ1 [YPR140W] | 22345606
MLCL (2-18:1, 3-18:1, 4-16:1):PC (1-18:0, 2-18:1) acyltransferase, mitochondrial membrane | monolysocardiolipin (2-18:1, 3-18:1, 4-16:1) + phosphatidylcholine (1-18:0, 2-18:1) ⇌ 1-acylglycerophosphocholine (18:0) + cardiolipin (1-18:1, 2-18:1, 3-18:1, 4-16:1) | mitochondrial membrane | 2.3.1.23 | TAZ1 [YPR140W] | 22345606
MLCL (2-18:1, 3-16:0, 4-18:1):PC (1-18:0, 2-18:1) acyltransferase, mitochondrial membrane | monolysocardiolipin (2-18:1, 3-16:0, 4-18:1) + phosphatidylcholine (1-18:0, 2-18:1) ⇌ 1-acylglycerophosphocholine (18:0) + cardiolipin (1-18:1, 2-18:1, 3-16:0, 4-18:1) | mitochondrial membrane | 2.3.1.23 | TAZ1 [YPR140W] | 22345606
MLCL (2-18:1, 3-16:1, 4-18:1):PC (1-18:0, 2-16:1) acyltransferase, mitochondrial membrane | monolysocardiolipin (2-18:1, 3-16:1, 4-18:1) + phosphatidylcholine (1-18:0, 2-16:1) ⇌ cardiolipin (1-16:1, 2-18:1, 3-16:1, 4-18:1) + 1-acylglycerophosphocholine (18:0) | mitochondrial membrane | 2.3.1.23 | TAZ1 [YPR140W] | 22345606
MLCL (2-18:1, 3-16:1, 4-18:1):PC (1-16:0, 2-16:1) acyltransferase, mitochondrial membrane | monolysocardiolipin (2-18:1, 3-16:1, 4-18:1) + phosphatidylcholine (1-16:0, 2-16:1) ⇌ cardiolipin (1-16:1, 2-18:1, 3-16:1, 4-18:1) + 1-acylglycerophosphocholine (16:0) | mitochondrial membrane | 2.3.1.23 | TAZ1 [YPR140W] | 22345606
MLCL (2-18:1, 3-16:1, 4-18:1):PC (1-16:1, 2-16:1) acyltransferase, mitochondrial membrane | monolysocardiolipin (2-18:1, 3-16:1, 4-18:1) + phosphatidylcholine (1-16:1, 2-16:1) ⇌ cardiolipin (1-16:1, 2-18:1, 3-16:1, 4-18:1) + 1-acylglycerophosphocholine (16:1) | mitochondrial membrane | 2.3.1.23 | TAZ1 [YPR140W] | 22345606
MLCL (2-18:1, 3-16:1, 4-18:1):PC (1-18:1, 2-16:1) acyltransferase, mitochondrial membrane | monolysocardiolipin (2-18:1, 3-16:1, 4-18:1) + phosphatidylcholine (1-18:1, 2-16:1) ⇌ cardiolipin (1-16:1, 2-18:1, 3-16:1, 4-18:1) + 1-acylglycerophosphocholine (18:1) | mitochondrial membrane | 2.3.1.23 | TAZ1 [YPR140W] | 22345606
MLCL (1-16:1, 2-18:1, 4-18:1):PC (1-16:0, 2-16:1) acyltransferase, mitochondrial membrane | monolysocardiolipin (1-16:1, 2-18:1, 4-18:1) + phosphatidylcholine (1-16:0, 2-16:1) ⇌ cardiolipin (1-16:1, 2-18:1, 3-16:1, 4-18:1) + 1-acylglycerophosphocholine (16:0) | mitochondrial membrane | 2.3.1.23 | TAZ1 [YPR140W] | 22345606
MLCL (1-16:1, 2-18:1, 4-18:1):PC (1-16:1, 2-16:1) acyltransferase, mitochondrial membrane | monolysocardiolipin (1-16:1, 2-18:1, 4-18:1) + phosphatidylcholine (1-16:1, 2-16:1) ⇌ cardiolipin (1-16:1, 2-18:1, 3-16:1, 4-18:1) + 1-acylglycerophosphocholine (16:1) | mitochondrial membrane | 2.3.1.23 | TAZ1 [YPR140W] | 22345606
MLCL (1-16:1, 2-18:1, 4-18:1):PC (1-18:0, 2-16:1) acyltransferase, mitochondrial membrane | monolysocardiolipin (1-16:1, 2-18:1, 4-18:1) + phosphatidylcholine (1-18:0, 2-16:1) ⇌ cardiolipin (1-16:1, 2-18:1, 3-16:1, 4-18:1) + 1-acylglycerophosphocholine (18:0) | mitochondrial membrane | 2.3.1.23 | TAZ1 [YPR140W] | 22345606
MLCL (1-16:1, 2-18:1, 4-18:1):PC (1-18:1, 2-16:1) acyltransferase, mitochondrial membrane | monolysocardiolipin (1-16:1, 2-18:1, 4-18:1) + phosphatidylcholine (1-18:1, 2-16:1) ⇌ cardiolipin (1-16:1, 2-18:1, 3-16:1, 4-18:1) + 1-acylglycerophosphocholine (18:1) | mitochondrial membrane | 2.3.1.23 | TAZ1 [YPR140W] | 22345606
MLCL (2-18:1, 3-16:0, 4-18:1):PC (1-18:1, 2-18:1) acyltransferase, mitochondrial membrane | monolysocardiolipin (2-18:1, 3-16:0, 4-18:1) + phosphatidylcholine (1-18:1, 2-18:1) ⇌ 1-acylglycerophosphocholine (18:1) + cardiolipin (1-18:1, 2-18:1, 3-16:0, 4-18:1) | mitochondrial membrane | 2.3.1.23 | TAZ1 [YPR140W] | 22345606
MLCL (2-18:1, 3-16:1, 4-18:1):PC (1-18:1, 2-18:1) acyltransferase, mitochondrial membrane | monolysocardiolipin (2-18:1, 3-16:1, 4-18:1) + phosphatidylcholine (1-18:1, 2-18:1) ⇌ 1-acylglycerophosphocholine (18:1) + cardiolipin (1-18:1, 2-18:1, 3-16:1, 4-18:1) | mitochondrial membrane | 2.3.1.23 | TAZ1 [YPR140W] | 22345606
MLCL (1-16:0, 2-16:1, 4-16:1):PC (1-18:1, 2-16:1) acyltransferase, mitochondrial membrane | monolysocardiolipin (1-16:0, 2-16:1, 4-16:1) + phosphatidylcholine (1-18:1, 2-16:1) ⇌ cardiolipin (1-16:0, 2-16:1, 3-16:1, 4-16:1) + 1-acylglycerophosphocholine (18:1) | mitochondrial membrane | 2.3.1.23 | TAZ1 [YPR140W] | 22345606
MLCL (1-16:0, 2-16:1, 4-16:1):PC (1-16:0, 2-16:1) acyltransferase, mitochondrial membrane | monolysocardiolipin (1-16:0, 2-16:1, 4-16:1) + phosphatidylcholine (1-16:0, 2-16:1) ⇌ cardiolipin (1-16:0, 2-16:1, 3-16:1, 4-16:1) + 1-acylglycerophosphocholine (16:0) | mitochondrial membrane | 2.3.1.23 | TAZ1 [YPR140W] | 22345606
MLCL (1-16:0, 2-16:1, 4-16:1):PC (1-16:1, 2-16:1) acyltransferase, mitochondrial membrane | monolysocardiolipin (1-16:0, 2-16:1, 4-16:1) + phosphatidylcholine (1-16:1, 2-16:1) ⇌ cardiolipin (1-16:0, 2-16:1, 3-16:1, 4-16:1) + 1-acylglycerophosphocholine (16:1) | mitochondrial membrane | 2.3.1.23 | TAZ1 [YPR140W] | 22345606
MLCL (1-16:0, 2-16:1, 4-16:1):PC (1-18:0, 2-16:1) acyltransferase, mitochondrial membrane | monolysocardiolipin (1-16:0, 2-16:1, 4-16:1) + phosphatidylcholine (1-18:0, 2-16:1) ⇌ cardiolipin (1-16:0, 2-16:1, 3-16:1, 4-16:1) + 1-acylglycerophosphocholine (18:0) | mitochondrial membrane | 2.3.1.23 | TAZ1 [YPR140W] | 22345606
MLCL (2-18:1, 3-16:1, 4-18:1):PC (1-18:0, 2-18:1) acyltransferase, mitochondrial membrane | monolysocardiolipin (2-18:1, 3-16:1, 4-18:1) + phosphatidylcholine (1-18:0, 2-18:1) ⇌ 1-acylglycerophosphocholine (18:0) + cardiolipin (1-18:1, 2-18:1, 3-16:1, 4-18:1) | mitochondrial membrane | 2.3.1.23 | TAZ1 [YPR140W] | 22345606
MLCL (1-16:0, 2-16:1, 4-16:1):PC (1-18:0, 2-18:1) acyltransferase, mitochondrial membrane | monolysocardiolipin (1-16:0, 2-16:1, 4-16:1) + phosphatidylcholine (1-18:0, 2-18:1) ⇌ cardiolipin (1-16:0, 2-16:1, 3-18:1, 4-16:1) + 1-acylglycerophosphocholine (18:0) | mitochondrial membrane | 2.3.1.23 | TAZ1 [YPR140W] | 22345606
MLCL (1-16:0, 2-16:1, 4-16:1):PC (1-16:0, 2-18:1) acyltransferase, mitochondrial membrane | monolysocardiolipin (1-16:0, 2-16:1, 4-16:1) + phosphatidylcholine (1-16:0, 2-18:1) ⇌ cardiolipin (1-16:0, 2-16:1, 3-18:1, 4-16:1) + 1-acylglycerophosphocholine (16:0) | mitochondrial membrane | 2.3.1.23 | TAZ1 [YPR140W] | 22345606
MLCL (1-16:0, 2-16:1, 4-16:1):PC (1-16:1, 2-18:1) acyltransferase, mitochondrial membrane | monolysocardiolipin (1-16:0, 2-16:1, 4-16:1) + phosphatidylcholine (1-16:1, 2-18:1) ⇌ cardiolipin (1-16:0, 2-16:1, 3-18:1, 4-16:1) + 1-acylglycerophosphocholine (16:1) | mitochondrial membrane | 2.3.1.23 | TAZ1 [YPR140W] | 22345606
MLCL (1-16:0, 2-16:1, 4-16:1):PC (1-18:1, 2-18:1) acyltransferase, mitochondrial membrane | monolysocardiolipin (1-16:0, 2-16:1, 4-16:1) + phosphatidylcholine (1-18:1, 2-18:1) ⇌ cardiolipin (1-16:0, 2-16:1, 3-18:1, 4-16:1) + 1-acylglycerophosphocholine (18:1) | mitochondrial membrane | 2.3.1.23 | TAZ1 [YPR140W] | 22345606
MLCL (1-16:0, 2-16:1, 4-18:1):PC (1-18:1, 2-16:1) acyltransferase, mitochondrial membrane | monolysocardiolipin (1-16:0, 2-16:1, 4-18:1) + phosphatidylcholine (1-18:1, 2-16:1) ⇌ cardiolipin (1-16:0, 2-16:1, 3-16:1, 4-18:1) + 1-acylglycerophosphocholine (18:1) | mitochondrial membrane | 2.3.1.23 | TAZ1 [YPR140W] | 22345606
MLCL (1-16:0, 2-16:1, 4-18:1):PC (1-16:0, 2-16:1) acyltransferase, mitochondrial membrane | monolysocardiolipin (1-16:0, 2-16:1, 4-18:1) + phosphatidylcholine (1-16:0, 2-16:1) ⇌ cardiolipin (1-16:0, 2-16:1, 3-16:1, 4-18:1) + 1-acylglycerophosphocholine (16:0) | mitochondrial membrane | 2.3.1.23 | TAZ1 [YPR140W] | 22345606
MLCL (1-16:0, 2-16:1, 4-18:1):PC (1-16:1, 2-16:1) acyltransferase, mitochondrial membrane | monolysocardiolipin (1-16:0, 2-16:1, 4-18:1) + phosphatidylcholine (1-16:1, 2-16:1) ⇌ cardiolipin (1-16:0, 2-16:1, 3-16:1, 4-18:1) + 1-acylglycerophosphocholine (16:1) | mitochondrial membrane | 2.3.1.23 | TAZ1 [YPR140W] | 22345606
MLCL (1-16:0, 2-16:1, 4-18:1):PC (1-18:0, 2-16:1) acyltransferase, mitochondrial membrane | monolysocardiolipin (1-16:0, 2-16:1, 4-18:1) + phosphatidylcholine (1-18:0, 2-16:1) ⇌ cardiolipin (1-16:0, 2-16:1, 3-16:1, 4-18:1) + 1-acylglycerophosphocholine (18:0) | mitochondrial membrane | 2.3.1.23 | TAZ1 [YPR140W] | 22345606
MLCL (1-16:0, 2-16:1, 4-18:1):PC (1-18:0, 2-18:1) acyltransferase, mitochondrial membrane | monolysocardiolipin (1-16:0, 2-16:1, 4-18:1) + phosphatidylcholine (1-18:0, 2-18:1) ⇌ 1-acylglycerophosphocholine (18:0) + cardiolipin (1-16:0, 2-16:1, 3-18:1, 4-18:1) | mitochondrial membrane | 2.3.1.23 | TAZ1 [YPR140W] | 22345606
MLCL (1-16:1, 2-16:1, 4-18:1):PC (1-18:0, 2-18:1) acyltransferase, mitochondrial membrane | monolysocardiolipin (1-16:1, 2-16:1, 4-18:1) + phosphatidylcholine (1-18:0, 2-18:1) ⇌ 1-acylglycerophosphocholine (18:0) + cardiolipin (1-16:1, 2-16:1, 3-18:1, 4-18:1) | mitochondrial membrane | 2.3.1.23 | TAZ1 [YPR140W] | 22345606
MLCL (1-18:0, 2-16:1, 4-16:1):PC (1-18:0, 2-16:1) acyltransferase, mitochondrial membrane | monolysocardiolipin (1-18:0, 2-16:1, 4-16:1) + phosphatidylcholine (1-18:0, 2-16:1) ⇌ cardiolipin (1-18:0, 2-16:1, 3-16:1, 4-16:1) + 1-acylglycerophosphocholine (18:0) | mitochondrial membrane | 2.3.1.23 | TAZ1 [YPR140W] | 22345606
MLCL (1-18:0, 2-16:1, 4-16:1):PC (1-16:0, 2-16:1) acyltransferase, mitochondrial membrane | monolysocardiolipin (1-18:0, 2-16:1, 4-16:1) + phosphatidylcholine (1-16:0, 2-16:1) ⇌ cardiolipin (1-18:0, 2-16:1, 3-16:1, 4-16:1) + 1-acylglycerophosphocholine (16:0) | mitochondrial membrane | 2.3.1.23 | TAZ1 [YPR140W] | 22345606
MLCL (1-18:0, 2-16:1, 4-16:1):PC (1-16:1, 2-16:1) acyltransferase, mitochondrial membrane | monolysocardiolipin (1-18:0, 2-16:1, 4-16:1) + phosphatidylcholine (1-16:1, 2-16:1) ⇌ cardiolipin (1-18:0, 2-16:1, 3-16:1, 4-16:1) + 1-acylglycerophosphocholine (16:1) | mitochondrial membrane | 2.3.1.23 | TAZ1 [YPR140W] | 22345606
MLCL (1-18:0, 2-16:1, 4-16:1):PC (1-18:1, 2-16:1) acyltransferase, mitochondrial membrane | monolysocardiolipin (1-18:0, 2-16:1, 4-16:1) + phosphatidylcholine (1-18:1, 2-16:1) ⇌ cardiolipin (1-18:0, 2-16:1, 3-16:1, 4-16:1) + 1-acylglycerophosphocholine (18:1) | mitochondrial membrane | 2.3.1.23 | TAZ1 [YPR140W] | 22345606
MLCL (1-16:0, 2-16:1, 4-18:1):PC (1-18:1, 2-18:1) acyltransferase, mitochondrial membrane | monolysocardiolipin (1-16:0, 2-16:1, 4-18:1) + phosphatidylcholine (1-18:1, 2-18:1) ⇌ 1-acylglycerophosphocholine (18:1) + cardiolipin (1-16:0, 2-16:1, 3-18:1, 4-18:1) | mitochondrial membrane | 2.3.1.23 | TAZ1 [YPR140W] | 22345606
MLCL (1-16:1, 2-16:1, 4-18:1):PC (1-18:1, 2-18:1) acyltransferase, mitochondrial membrane | monolysocardiolipin (1-16:1, 2-16:1, 4-18:1) + phosphatidylcholine (1-18:1, 2-18:1) ⇌ 1-acylglycerophosphocholine (18:1) + cardiolipin (1-16:1, 2-16:1, 3-18:1, 4-18:1) | mitochondrial membrane | 2.3.1.23 | TAZ1 [YPR140W] | 22345606
MLCL (1-18:0, 2-16:1, 4-16:1):PC (1-18:1, 2-18:1) acyltransferase, mitochondrial membrane | monolysocardiolipin (1-18:0, 2-16:1, 4-16:1) + phosphatidylcholine (1-18:1, 2-18:1) ⇌ cardiolipin (1-18:0, 2-16:1, 3-18:1, 4-16:1) + 1-acylglycerophosphocholine (18:1) | mitochondrial membrane | 2.3.1.23 | TAZ1 [YPR140W] | 22345606
MLCL (1-18:0, 2-16:1, 4-16:1):PC (1-16:0, 2-18:1) acyltransferase, mitochondrial membrane | monolysocardiolipin (1-18:0, 2-16:1, 4-16:1) + phosphatidylcholine (1-16:0, 2-18:1) ⇌ cardiolipin (1-18:0, 2-16:1, 3-18:1, 4-16:1) + 1-acylglycerophosphocholine (16:0) | mitochondrial membrane | 2.3.1.23 | TAZ1 [YPR140W] | 22345606
MLCL (1-18:0, 2-16:1, 4-16:1):PC (1-16:1, 2-18:1) acyltransferase, mitochondrial membrane | monolysocardiolipin (1-18:0, 2-16:1, 4-16:1) + phosphatidylcholine (1-16:1, 2-18:1) ⇌ cardiolipin (1-18:0, 2-16:1, 3-18:1, 4-16:1) + 1-acylglycerophosphocholine (16:1) | mitochondrial membrane | 2.3.1.23 | TAZ1 [YPR140W] | 22345606
MLCL (1-18:0, 2-16:1, 4-16:1):PC (1-18:0, 2-18:1) acyltransferase, mitochondrial membrane | monolysocardiolipin (1-18:0, 2-16:1, 4-16:1) + phosphatidylcholine (1-18:0, 2-18:1) ⇌ cardiolipin (1-18:0, 2-16:1, 3-18:1, 4-16:1) + 1-acylglycerophosphocholine (18:0) | mitochondrial membrane | 2.3.1.23 | TAZ1 [YPR140W] | 22345606
MLCL (1-18:0, 2-16:1, 4-18:1):PC (1-18:0, 2-16:1) acyltransferase, mitochondrial membrane | monolysocardiolipin (1-18:0, 2-16:1, 4-18:1) + phosphatidylcholine (1-18:0, 2-16:1) ⇌ cardiolipin (1-18:0, 2-16:1, 3-16:1, 4-18:1) + 1-acylglycerophosphocholine (18:0) | mitochondrial membrane | 2.3.1.23 | TAZ1 [YPR140W] | 22345606
MLCL (1-18:0, 2-16:1, 4-18:1):PC (1-16:0, 2-16:1) acyltransferase, mitochondrial membrane | monolysocardiolipin (1-18:0, 2-16:1, 4-18:1) + phosphatidylcholine (1-16:0, 2-16:1) ⇌ cardiolipin (1-18:0, 2-16:1, 3-16:1, 4-18:1) + 1-acylglycerophosphocholine (16:0) | mitochondrial membrane | 2.3.1.23 | TAZ1 [YPR140W] | 22345606
MLCL (1-18:0, 2-16:1, 4-18:1):PC (1-16:1, 2-16:1) acyltransferase, mitochondrial membrane | monolysocardiolipin (1-18:0, 2-16:1, 4-18:1) + phosphatidylcholine (1-16:1, 2-16:1) ⇌ cardiolipin (1-18:0, 2-16:1, 3-16:1, 4-18:1) + 1-acylglycerophosphocholine (16:1) | mitochondrial membrane | 2.3.1.23 | TAZ1 [YPR140W] | 22345606
MLCL (1-18:0, 2-16:1, 4-18:1):PC (1-18:1, 2-16:1) acyltransferase, mitochondrial membrane | monolysocardiolipin (1-18:0, 2-16:1, 4-18:1) + phosphatidylcholine (1-18:1, 2-16:1) ⇌ cardiolipin (1-18:0, 2-16:1, 3-16:1, 4-18:1) + 1-acylglycerophosphocholine (18:1) | mitochondrial membrane | 2.3.1.23 | TAZ1 [YPR140W] | 22345606
MLCL (1-18:0, 2-16:1, 4-18:1):PC (1-18:1, 2-18:1) acyltransferase, mitochondrial membrane | monolysocardiolipin (1-18:0, 2-16:1, 4-18:1) + phosphatidylcholine (1-18:1, 2-18:1) ⇌ 1-acylglycerophosphocholine (18:1) + cardiolipin (1-18:0, 2-16:1, 3-18:1, 4-18:1) | mitochondrial membrane | 2.3.1.23 | TAZ1 [YPR140W] | 22345606
MLCL (1-18:1, 2-16:1, 4-18:1):PC (1-18:1, 2-18:1) acyltransferase, mitochondrial membrane | monolysocardiolipin (1-18:1, 2-16:1, 4-18:1) + phosphatidylcholine (1-18:1, 2-18:1) ⇌ 1-acylglycerophosphocholine (18:1) + cardiolipin (1-18:1, 2-16:1, 3-18:1, 4-18:1) | mitochondrial membrane | 2.3.1.23 | TAZ1 [YPR140W] | 22345606
MLCL (1-16:0, 2-18:1, 4-16:1):PC (1-18:1, 2-16:1) acyltransferase, mitochondrial membrane | monolysocardiolipin (1-16:0, 2-18:1, 4-16:1) + phosphatidylcholine (1-18:1, 2-16:1) ⇌ cardiolipin (1-16:0, 2-18:1, 3-16:1, 4-16:1) + 1-acylglycerophosphocholine (18:1) | mitochondrial membrane | 2.3.1.23 | TAZ1 [YPR140W] | 22345606
MLCL (1-16:0, 2-18:1, 4-16:1):PC (1-16:0, 2-16:1) acyltransferase, mitochondrial membrane | monolysocardiolipin (1-16:0, 2-18:1, 4-16:1) + phosphatidylcholine (1-16:0, 2-16:1) ⇌ cardiolipin (1-16:0, 2-18:1, 3-16:1, 4-16:1) + 1-acylglycerophosphocholine (16:0) | mitochondrial membrane | 2.3.1.23 | TAZ1 [YPR140W] | 22345606
MLCL (1-16:0, 2-18:1, 4-16:1):PC (1-16:1, 2-16:1) acyltransferase, mitochondrial membrane | monolysocardiolipin (1-16:0, 2-18:1, 4-16:1) + phosphatidylcholine (1-16:1, 2-16:1) ⇌ cardiolipin (1-16:0, 2-18:1, 3-16:1, 4-16:1) + 1-acylglycerophosphocholine (16:1) | mitochondrial membrane | 2.3.1.23 | TAZ1 [YPR140W] | 22345606
MLCL (1-16:0, 2-18:1, 4-16:1):PC (1-18:0, 2-16:1) acyltransferase, mitochondrial membrane | monolysocardiolipin (1-16:0, 2-18:1, 4-16:1) + phosphatidylcholine (1-18:0, 2-16:1) ⇌ cardiolipin (1-16:0, 2-18:1, 3-16:1, 4-16:1) + 1-acylglycerophosphocholine (18:0) | mitochondrial membrane | 2.3.1.23 | TAZ1 [YPR140W] | 22345606
MLCL (1-18:0, 2-16:1, 4-18:1):PC (1-18:0, 2-18:1) acyltransferase, mitochondrial membrane | monolysocardiolipin (1-18:0, 2-16:1, 4-18:1) + phosphatidylcholine (1-18:0, 2-18:1) ⇌ 1-acylglycerophosphocholine (18:0) + cardiolipin (1-18:0, 2-16:1, 3-18:1, 4-18:1) | mitochondrial membrane | 2.3.1.23 | TAZ1 [YPR140W] | 22345606
MLCL (1-18:1, 2-16:1, 4-18:1):PC (1-18:0, 2-18:1) acyltransferase, mitochondrial membrane | monolysocardiolipin (1-18:1, 2-16:1, 4-18:1) + phosphatidylcholine (1-18:0, 2-18:1) ⇌ 1-acylglycerophosphocholine (18:0) + cardiolipin (1-18:1, 2-16:1, 3-18:1, 4-18:1) | mitochondrial membrane | 2.3.1.23 | TAZ1 [YPR140W] | 22345606
MLCL (1-16:0, 2-18:1, 4-16:1):PC (1-18:0, 2-18:1) acyltransferase, mitochondrial membrane | monolysocardiolipin (1-16:0, 2-18:1, 4-16:1) + phosphatidylcholine (1-18:0, 2-18:1) ⇌ cardiolipin (1-16:0, 2-18:1, 3-18:1, 4-16:1) + 1-acylglycerophosphocholine (18:0) | mitochondrial membrane | 2.3.1.23 | TAZ1 [YPR140W] | 22345606
MLCL (1-16:0, 2-18:1, 4-16:1):PC (1-16:0, 2-18:1) acyltransferase, mitochondrial membrane | monolysocardiolipin (1-16:0, 2-18:1, 4-16:1) + phosphatidylcholine (1-16:0, 2-18:1) ⇌ cardiolipin (1-16:0, 2-18:1, 3-18:1, 4-16:1) + 1-acylglycerophosphocholine (16:0) | mitochondrial membrane | 2.3.1.23 | TAZ1 [YPR140W] | 22345606
MLCL (1-16:0, 2-18:1, 4-16:1):PC (1-16:1, 2-18:1) acyltransferase, mitochondrial membrane | monolysocardiolipin (1-16:0, 2-18:1, 4-16:1) + phosphatidylcholine (1-16:1, 2-18:1) ⇌ cardiolipin (1-16:0, 2-18:1, 3-18:1, 4-16:1) + 1-acylglycerophosphocholine (16:1) | mitochondrial membrane | 2.3.1.23 | TAZ1 [YPR140W] | 22345606
MLCL (1-16:0, 2-18:1, 4-16:1):PC (1-18:1, 2-18:1) acyltransferase, mitochondrial membrane | monolysocardiolipin (1-16:0, 2-18:1, 4-16:1) + phosphatidylcholine (1-18:1, 2-18:1) ⇌ cardiolipin (1-16:0, 2-18:1, 3-18:1, 4-16:1) + 1-acylglycerophosphocholine (18:1) | mitochondrial membrane | 2.3.1.23 | TAZ1 [YPR140W] | 22345606
MLCL (1-16:0, 2-18:1, 4-18:1):PC (1-18:1, 2-16:1) acyltransferase, mitochondrial membrane | monolysocardiolipin (1-16:0, 2-18:1, 4-18:1) + phosphatidylcholine (1-18:1, 2-16:1) ⇌ cardiolipin (1-16:0, 2-18:1, 3-16:1, 4-18:1) + 1-acylglycerophosphocholine (18:1) | mitochondrial membrane | 2.3.1.23 | TAZ1 [YPR140W] | 22345606
MLCL (1-16:0, 2-18:1, 4-18:1):PC (1-16:0, 2-16:1) acyltransferase, mitochondrial membrane | monolysocardiolipin (1-16:0, 2-18:1, 4-18:1) + phosphatidylcholine (1-16:0, 2-16:1) ⇌ cardiolipin (1-16:0, 2-18:1, 3-16:1, 4-18:1) + 1-acylglycerophosphocholine (16:0) | mitochondrial membrane | 2.3.1.23 | TAZ1 [YPR140W] | 22345606
MLCL (1-16:0, 2-18:1, 4-18:1):PC (1-16:1, 2-16:1) acyltransferase, mitochondrial membrane | monolysocardiolipin (1-16:0, 2-18:1, 4-18:1) + phosphatidylcholine (1-16:1, 2-16:1) ⇌ cardiolipin (1-16:0, 2-18:1, 3-16:1, 4-18:1) + 1-acylglycerophosphocholine (16:1) | mitochondrial membrane | 2.3.1.23 | TAZ1 [YPR140W] | 22345606
MLCL (1-16:0, 2-18:1, 4-18:1):PC (1-18:0, 2-16:1) acyltransferase, mitochondrial membrane | monolysocardiolipin (1-16:0, 2-18:1, 4-18:1) + phosphatidylcholine (1-18:0, 2-16:1) ⇌ cardiolipin (1-16:0, 2-18:1, 3-16:1, 4-18:1) + 1-acylglycerophosphocholine (18:0) | mitochondrial membrane | 2.3.1.23 | TAZ1 [YPR140W] | 22345606
MLCL (1-16:0, 2-18:1, 4-18:1):PC (1-18:0, 2-18:1) acyltransferase, mitochondrial membrane | monolysocardiolipin (1-16:0, 2-18:1, 4-18:1) + phosphatidylcholine (1-18:0, 2-18:1) ⇌ 1-acylglycerophosphocholine (18:0) + cardiolipin (1-16:0, 2-18:1, 3-18:1, 4-18:1) | mitochondrial membrane | 2.3.1.23 | TAZ1 [YPR140W] | 22345606
MLCL (1-16:1, 2-18:1, 4-18:1):PC (1-18:0, 2-18:1) acyltransferase, mitochondrial membrane | monolysocardiolipin (1-16:1, 2-18:1, 4-18:1) + phosphatidylcholine (1-18:0, 2-18:1) ⇌ 1-acylglycerophosphocholine (18:0) + cardiolipin (1-16:1, 2-18:1, 3-18:1, 4-18:1) | mitochondrial membrane | 2.3.1.23 | TAZ1 [YPR140W] | 22345606
lysoPC acyltransferase (1-18:0, 2-16:1), mitochondrial membrane | 1-acylglycerophosphocholine (18:0) + palmitoleoyl-CoA(4-) → phosphatidylcholine (1-18:0, 2-16:1) + coenzyme A | mitochondrial membrane | - | - | -
lysoPC acyltransferase (1-18:0, 2-18:1), mitochondrial membrane | 1-acylglycerophosphocholine (18:0) + oleoyl-CoA → phosphatidylcholine (1-18:0, 2-18:1) + coenzyme A | mitochondrial membrane | - | - | -
MLCL (1-16:1, 2-18:1, 4-18:1):PC (1-16:0, 2-18:1) acyltransferase, mitochondrial membrane | monolysocardiolipin (1-16:1, 2-18:1, 4-18:1) + phosphatidylcholine (1-16:0, 2-18:1) ⇌ 1-acylglycerophosphocholine (16:0) + cardiolipin (1-16:1, 2-18:1, 3-18:1, 4-18:1) | mitochondrial membrane | 2.3.1.23 | TAZ1 [YPR140W] | 22345606
MLCL (2-18:1, 3-16:0, 4-16:1):PC (1-16:0, 2-18:1) acyltransferase, mitochondrial membrane | monolysocardiolipin (2-18:1, 3-16:0, 4-16:1) + phosphatidylcholine (1-16:0, 2-18:1) ⇌ 1-acylglycerophosphocholine (16:0) + cardiolipin (1-18:1, 2-18:1, 3-16:0, 4-16:1) | mitochondrial membrane | 2.3.1.23 | TAZ1 [YPR140W] | 22345606
MLCL (2-18:1, 3-16:1, 4-16:1):PC (1-16:0, 2-18:1) acyltransferase, mitochondrial membrane | monolysocardiolipin (2-18:1, 3-16:1, 4-16:1) + phosphatidylcholine (1-16:0, 2-18:1) ⇌ 1-acylglycerophosphocholine (16:0) + cardiolipin (1-18:1, 2-18:1, 3-16:1, 4-16:1) | mitochondrial membrane | 2.3.1.23 | TAZ1 [YPR140W] | 22345606
MLCL (2-18:1, 3-18:0, 4-16:1):PC (1-16:0, 2-18:1) acyltransferase, mitochondrial membrane | monolysocardiolipin (2-18:1, 3-18:0, 4-16:1) + phosphatidylcholine (1-16:0, 2-18:1) ⇌ 1-acylglycerophosphocholine (16:0) + cardiolipin (1-18:1, 2-18:1, 3-18:0, 4-16:1) | mitochondrial membrane | 2.3.1.23 | TAZ1 [YPR140W] | 22345606
MLCL (2-18:1, 3-18:1, 4-16:1):PC (1-16:0, 2-18:1) acyltransferase, mitochondrial membrane | monolysocardiolipin (2-18:1, 3-18:1, 4-16:1) + phosphatidylcholine (1-16:0, 2-18:1) ⇌ 1-acylglycerophosphocholine (16:0) + cardiolipin (1-18:1, 2-18:1, 3-18:1, 4-16:1) | mitochondrial membrane | 2.3.1.23 | TAZ1 [YPR140W] | 22345606
MLCL (2-18:1, 3-16:0, 4-18:1):PC (1-16:0, 2-18:1) acyltransferase, mitochondrial membrane | monolysocardiolipin (2-18:1, 3-16:0, 4-18:1) + phosphatidylcholine (1-16:0, 2-18:1) ⇌ 1-acylglycerophosphocholine (16:0) + cardiolipin (1-18:1, 2-18:1, 3-16:0, 4-18:1) | mitochondrial membrane | 2.3.1.23 | TAZ1 [YPR140W] | 22345606
MLCL (2-18:1, 3-16:1, 4-18:1):PC (1-16:0, 2-18:1) acyltransferase, mitochondrial membrane | monolysocardiolipin (2-18:1, 3-16:1, 4-18:1) + phosphatidylcholine (1-16:0, 2-18:1) ⇌ 1-acylglycerophosphocholine (16:0) + cardiolipin (1-18:1, 2-18:1, 3-16:1, 4-18:1) | mitochondrial membrane | 2.3.1.23 | TAZ1 [YPR140W] | 22345606
MLCL (1-16:0, 2-16:1, 4-18:1):PC (1-16:0, 2-18:1) acyltransferase, mitochondrial membrane | monolysocardiolipin (1-16:0, 2-16:1, 4-18:1) + phosphatidylcholine (1-16:0, 2-18:1) ⇌ 1-acylglycerophosphocholine (16:0) + cardiolipin (1-16:0, 2-16:1, 3-18:1, 4-18:1) | mitochondrial membrane | 2.3.1.23 | TAZ1 [YPR140W] | 22345606
MLCL (1-16:1, 2-16:1, 4-18:1):PC (1-16:0, 2-18:1) acyltransferase, mitochondrial membrane | monolysocardiolipin (1-16:1, 2-16:1, 4-18:1) + phosphatidylcholine (1-16:0, 2-18:1) ⇌ 1-acylglycerophosphocholine (16:0) + cardiolipin (1-16:1, 2-16:1, 3-18:1, 4-18:1) | mitochondrial membrane | 2.3.1.23 | TAZ1 [YPR140W] | 22345606
MLCL (1-18:0, 2-16:1, 4-18:1):PC (1-16:0, 2-18:1) acyltransferase, mitochondrial membrane | monolysocardiolipin (1-18:0, 2-16:1, 4-18:1) + phosphatidylcholine (1-16:0, 2-18:1) ⇌ 1-acylglycerophosphocholine (16:0) + cardiolipin (1-18:0, 2-16:1, 3-18:1, 4-18:1) | mitochondrial membrane | 2.3.1.23 | TAZ1 [YPR140W] | 22345606
MLCL (1-18:1, 2-16:1, 4-18:1):PC (1-16:0, 2-18:1) acyltransferase, mitochondrial membrane | monolysocardiolipin (1-18:1, 2-16:1, 4-18:1) + phosphatidylcholine (1-16:0, 2-18:1) ⇌ 1-acylglycerophosphocholine (16:0) + cardiolipin (1-18:1, 2-16:1, 3-18:1, 4-18:1) | mitochondrial membrane | 2.3.1.23 | TAZ1 [YPR140W] | 22345606
MLCL (1-16:0, 2-18:1, 4-18:1):PC (1-16:0, 2-18:1) acyltransferase, mitochondrial membrane | monolysocardiolipin (1-16:0, 2-18:1, 4-18:1) + phosphatidylcholine (1-16:0, 2-18:1) ⇌ 1-acylglycerophosphocholine (16:0) + cardiolipin (1-16:0, 2-18:1, 3-18:1, 4-18:1) | mitochondrial membrane | 2.3.1.23 | TAZ1 [YPR140W] | 22345606
lysoPC acyltransferase (1-16:0, 2-16:1), mitochondrial membrane | 1-acylglycerophosphocholine (16:0) + palmitoleoyl-CoA(4-) → phosphatidylcholine (1-16:0, 2-16:1) + coenzyme A | mitochondrial membrane | - | - | -
lysoPC acyltransferase (1-16:0, 2-18:1), mitochondrial membrane | 1-acylglycerophosphocholine (16:0) + oleoyl-CoA → phosphatidylcholine (1-16:0, 2-18:1) + coenzyme A | mitochondrial membrane | - | - | -
MLCL (1-16:0, 2-18:1, 4-18:1):PC (1-16:1, 2-18:1) acyltransferase, mitochondrial membrane | monolysocardiolipin (1-16:0, 2-18:1, 4-18:1) + phosphatidylcholine (1-16:1, 2-18:1) ⇌ 1-acylglycerophosphocholine (16:1) + cardiolipin (1-16:0, 2-18:1, 3-18:1, 4-18:1) | mitochondrial membrane | 2.3.1.23 | TAZ1 [YPR140W] | 22345606
MLCL (2-18:1, 3-16:0, 4-16:1):PC (1-16:1, 2-18:1) acyltransferase, mitochondrial membrane | monolysocardiolipin (2-18:1, 3-16:0, 4-16:1) + phosphatidylcholine (1-16:1, 2-18:1) ⇌ 1-acylglycerophosphocholine (16:1) + cardiolipin (1-18:1, 2-18:1, 3-16:0, 4-16:1) | mitochondrial membrane | 2.3.1.23 | TAZ1 [YPR140W] | 22345606
MLCL (2-18:1, 3-16:1, 4-16:1):PC (1-16:1, 2-18:1) acyltransferase, mitochondrial membrane | monolysocardiolipin (2-18:1, 3-16:1, 4-16:1) + phosphatidylcholine (1-16:1, 2-18:1) ⇌ 1-acylglycerophosphocholine (16:1) + cardiolipin (1-18:1, 2-18:1, 3-16:1, 4-16:1) | mitochondrial membrane | 2.3.1.23 | TAZ1 [YPR140W] | 22345606
MLCL (2-18:1, 3-18:0, 4-16:1):PC (1-16:1, 2-18:1) acyltransferase, mitochondrial membrane | monolysocardiolipin (2-18:1, 3-18:0, 4-16:1) + phosphatidylcholine (1-16:1, 2-18:1) ⇌ 1-acylglycerophosphocholine (16:1) + cardiolipin (1-18:1, 2-18:1, 3-18:0, 4-16:1) | mitochondrial membrane | 2.3.1.23 | TAZ1 [YPR140W] | 22345606
MLCL (2-18:1, 3-18:1, 4-16:1):PC (1-16:1, 2-18:1) acyltransferase, mitochondrial membrane | monolysocardiolipin (2-18:1, 3-18:1, 4-16:1) + phosphatidylcholine (1-16:1, 2-18:1) ⇌ 1-acylglycerophosphocholine (16:1) + cardiolipin (1-18:1, 2-18:1, 3-18:1, 4-16:1) | mitochondrial membrane | 2.3.1.23 | TAZ1 [YPR140W] | 22345606
MLCL (2-18:1, 3-16:0, 4-18:1):PC (1-16:1, 2-18:1) acyltransferase, mitochondrial membrane | monolysocardiolipin (2-18:1, 3-16:0, 4-18:1) + phosphatidylcholine (1-16:1, 2-18:1) ⇌ 1-acylglycerophosphocholine (16:1) + cardiolipin (1-18:1, 2-18:1, 3-16:0, 4-18:1) | mitochondrial membrane | 2.3.1.23 | TAZ1 [YPR140W] | 22345606
MLCL (2-18:1, 3-16:1, 4-18:1):PC (1-16:1, 2-18:1) acyltransferase, mitochondrial membrane | monolysocardiolipin (2-18:1, 3-16:1, 4-18:1) + phosphatidylcholine (1-16:1, 2-18:1) ⇌ 1-acylglycerophosphocholine (16:1) + cardiolipin (1-18:1, 2-18:1, 3-16:1, 4-18:1) | mitochondrial membrane | 2.3.1.23 | TAZ1 [YPR140W] | 22345606
MLCL (1-16:0, 2-16:1, 4-18:1):PC (1-16:1, 2-18:1) acyltransferase, mitochondrial membrane | monolysocardiolipin (1-16:0, 2-16:1, 4-18:1) + phosphatidylcholine (1-16:1, 2-18:1) ⇌ 1-acylglycerophosphocholine (16:1) + cardiolipin (1-16:0, 2-16:1, 3-18:1, 4-18:1) | mitochondrial membrane | 2.3.1.23 | TAZ1 [YPR140W] | 22345606
MLCL (1-16:1, 2-16:1, 4-18:1):PC (1-16:1, 2-18:1) acyltransferase, mitochondrial membrane | monolysocardiolipin (1-16:1, 2-16:1, 4-18:1) + phosphatidylcholine (1-16:1, 2-18:1) ⇌ 1-acylglycerophosphocholine (16:1) + cardiolipin (1-16:1, 2-16:1, 3-18:1, 4-18:1) | mitochondrial membrane | 2.3.1.23 | TAZ1 [YPR140W] | 22345606
MLCL (1-18:0, 2-16:1, 4-18:1):PC (1-16:1, 2-18:1) acyltransferase, mitochondrial membrane | monolysocardiolipin (1-18:0, 2-16:1, 4-18:1) + phosphatidylcholine (1-16:1, 2-18:1) ⇌ 1-acylglycerophosphocholine (16:1) + cardiolipin (1-18:0, 2-16:1, 3-18:1, 4-18:1) | mitochondrial membrane | 2.3.1.23 | TAZ1 [YPR140W] | 22345606
MLCL (1-18:1, 2-16:1, 4-18:1):PC (1-16:1, 2-18:1) acyltransferase, mitochondrial membrane | monolysocardiolipin (1-18:1, 2-16:1, 4-18:1) + phosphatidylcholine (1-16:1, 2-18:1) ⇌ 1-acylglycerophosphocholine (16:1) + cardiolipin (1-18:1, 2-16:1, 3-18:1, 4-18:1) | mitochondrial membrane | 2.3.1.23 | TAZ1 [YPR140W] | 22345606
MLCL (1-16:1, 2-18:1, 4-18:1):PC (1-16:1, 2-18:1) acyltransferase, mitochondrial membrane | monolysocardiolipin (1-16:1, 2-18:1, 4-18:1) + phosphatidylcholine (1-16:1, 2-18:1) ⇌ 1-acylglycerophosphocholine (16:1) + cardiolipin (1-16:1, 2-18:1, 3-18:1, 4-18:1) | mitochondrial membrane | 2.3.1.23 | TAZ1 [YPR140W] | 22345606
lysoPC acyltransferase (1-16:1, 2-16:1), mitochondrial membrane | 1-acylglycerophosphocholine (16:1) + palmitoleoyl-CoA(4-) → phosphatidylcholine (1-16:1, 2-16:1) + coenzyme A | mitochondrial membrane | - | - | -
lysoPC acyltransferase (1-16:1, 2-18:1), mitochondrial membrane | 1-acylglycerophosphocholine (16:1) + oleoyl-CoA → phosphatidylcholine (1-16:1, 2-18:1) + coenzyme A | mitochondrial membrane | - | - | -
MLCL (1-16:1, 2-18:1, 4-18:1):PC (1-18:1, 2-18:1) acyltransferase, mitochondrial membrane | monolysocardiolipin (1-16:1, 2-18:1, 4-18:1) + phosphatidylcholine (1-18:1, 2-18:1) ⇌ 1-acylglycerophosphocholine (18:1) + cardiolipin (1-16:1, 2-18:1, 3-18:1, 4-18:1) | mitochondrial membrane | 2.3.1.23 | TAZ1 [YPR140W] | 22345606
MLCL (1-16:0, 2-18:1, 4-18:1):PC (1-18:1, 2-18:1) acyltransferase, mitochondrial membrane | monolysocardiolipin (1-16:0, 2-18:1, 4-18:1) + phosphatidylcholine (1-18:1, 2-18:1) ⇌ 1-acylglycerophosphocholine (18:1) + cardiolipin (1-16:0, 2-18:1, 3-18:1, 4-18:1) | mitochondrial membrane | 2.3.1.23 | TAZ1 [YPR140W] | 22345606
lysoPC acyltransferase (1-18:1, 2-16:1), mitochondrial membrane | 1-acylglycerophosphocholine (18:1) + palmitoleoyl-CoA(4-) → phosphatidylcholine (1-18:1, 2-16:1) + coenzyme A | mitochondrial membrane | - | - | -
lysoPC acyltransferase (1-18:1, 2-18:1), mitochondrial membrane | 1-acylglycerophosphocholine (18:1) + oleoyl-CoA → phosphatidylcholine (1-18:1, 2-18:1) + coenzyme A | mitochondrial membrane | - | - | -